One subsystem of AGORA2 Streptococcus mutans 15JP3, a genome-scale metabolic model of Streptococcus mutans 15JP3, version 2.01: 14 reactions and 14 genes.

1. aspartate kinase, irreversible
   L-aspartate + ATP => 4-Phospho-L-aspartate + ADP  (cytosol)
   Genes: 857152.3.393.peg

2. aspartate-semialdehyde dehydrogenase, EC 1.2.1.11
   L-Aspartate 4-semialdehyde + NADP+ + phosphate <=> 4-Phospho-L-aspartate + H+ + NADPH  (cytosol)
   Genes: 857152.3.557_2.peg

3. choline dehydrogenase, EC 1.1.1.-, 1.1.1.1
   Choline + NAD+ => betaine aldehyde + H+ + NADH  (cytosol)
   Genes: SMU20_RS01090 or SMU20_RS04850

4. glycine cleavage complex, EC 2.1.2.10
   S-Aminomethyldihydrolipoylprotein + 5,6,7,8-Tetrahydrofolate => Dihydrolipolprotein + 5,10-Methylenetetrahydrofolate + Ammonium  (cytosol)
   Genes: SMU20_RS05275 or WP_002271159.1

5. glycine-cleavage complex, EC 1.8.1.4
   Dihydrolipolprotein + NAD+ => H+ + Lipoylprotein + NADH  (cytosol)
   Genes: WP_002264757.1

6. Glycine Hydroxymethyltransferase, Reversible, EC 2.1.2.1
   L-serine + 5,6,7,8-Tetrahydrofolate <=> Glycine + H2O + 5,10-Methylenetetrahydrofolate  (cytosol)
   Genes: 857152.3.998.peg

7. glycerate dehydrogenase, EC 1.1.1.29
   H+ + 3-hydroxypyruvate + NADH <=> D-glycerate + NAD+  (cytosol)

8. homoserine dehydrogenase (NADH), EC 1.1.1.3
   L-homoserine + NAD+ <=> L-Aspartate 4-semialdehyde + H+ + NADH  (cytosol)
   Genes: 857152.3.535.peg

9. homoserine dehydrogenase (NADPH), EC 1.1.1.3
   L-homoserine + NADP+ <=> L-Aspartate 4-semialdehyde + H+ + NADPH  (cytosol)
   Genes: 857152.3.535.peg

10. homoserine kinase, EC 2.7.1.39
   ATP + L-homoserine => ADP + H+ + O-phosphonato-L-homoserine(2-)  (cytosol)
   Genes: 857152.3.536_6.peg

11. Threonine Synthase, EC 4.2.3.1
   H2O + O-phosphonato-L-homoserine(2-) => phosphate + L-threonine  (cytosol)
   Genes: 857152.3.1578.peg

12. L-Threonine Deaminase, EC 4.3.1.19
   L-threonine => 2-Oxobutanoate + Ammonium  (cytosol)
   Genes: 857152.3.1186_3.peg

13. Phosphoserine Transaminase, EC 2.6.1.52
   3-phosphonatooxypyruvate(3-) + L-glutamate => 2-Oxoglutarate + O-Phospho-L-serine  (cytosol)
   Genes: 857152.3.307_2.peg

14. Phosphoserine Phosphatase (L-Serine), EC 3.1.3.3
   H2O + O-Phospho-L-serine => phosphate + L-serine  (cytosol)
   Genes: 857152.3.446_4.peg

Genes: 857152.3.557_2.peg, 857152.3.393.peg, SMU20_RS01090, SMU20_RS04850, SMU20_RS05275, WP_002271159.1, WP_002264757.1, 857152.3.998.peg, 857152.3.535.peg, 857152.3.536_6.peg, 857152.3.307_2.peg, 857152.3.446_4.peg, 857152.3.1186_3.peg, 857152.3.1578.peg

Subsystem: Glycine, serine, alanine, and threonine metabolism